One subsystem of AGORA2 Streptococcus sanguinis VMC66, a genome-scale metabolic model of Streptococcus sanguinis VMC66, version 2.01: 13 reactions and 20 genes.

- ATP + Erythritol <=> ADP + D-Erythritol 4-phosphate in the cytosol. ATP:erythritol 4-phosphotransferase, encoded by WP_002894531.1 or HMPREF9398_RS07695.
- beta-D-fructofuranose 2,6-bisphosphate(4-) + H2O => D-Fructose 6-phosphate + phosphate in the cytosol. Fructose-2, 6-Bisphosphate 2-Phosphatase (EC 3.1.3.46), encoded by HMPREF9398_RS05120. KEGG R02731; MetaNetX MNXR99466.
- D-Mannose 6-phosphate <=> D-Fructose 6-phosphate in the cytosol. Mannose-6-Phosphate Isomerase (EC 5.3.1.8), encoded by HMPREF9398_RS03060 or WP_002896007.1. KEGG R01819; MetaNetX MNXR101382.
- NAD+ + D-Sorbitol 6-phosphate <=> D-Fructose 6-phosphate + H+ + NADH in the cytosol. sorbitol-6-phosphate dehydrogenase (EC 1.1.1.140), encoded by (HMPREF9398_RS09395 or WP_002893988.1) or (HMPREF9398_RS09395 or WP_002893988.1). MetaNetX MNXR84172.
- ATP + L-fucose => ADP + L-Fucose 1-phosphate + H+ in the cytosol. Fucokinase (EC 2.7.1.52), encoded by HMPREF9398_RS04420 or WP_002895596.1. MetaNetX MNXR99595.
- ATP + D-Mannose => ADP + H+ + D-Mannose 6-phosphate in the cytosol. Hexokinase (D-Mannose:ATP) (EC 2.7.1.1, 2.7.1.7), no gene assigned. Rhea 11031; KEGG R01326; MetaNetX MNXR95795.
- H2O + mannotriose (beta-1,4) <=> D-Galactose + Melibiose in the cytosol. Alpha-galactosidase (EC 3.2.1.22), encoded by WP_002896517.1 or HMPREF9398_RS01390. MetaNetX MNXR79744.
- H2O + NAD+ + Salicylaldehyde <=> 2 H+ + NADH + Salicylic acid, o-Hydroxybenzoic acid in the cytosol. salicylaldehyde:NAD+ oxidoreductase, encoded by WP_002895469.1 or HMPREF9398_RS04925.
- D-glucose <=> D-Fructose in the cytosol. xylose isomerase (EC 5.3.1.5), encoded by HMPREF9398_RS09390 or WP_002893989.1. MetaNetX MNXR93649.
- ATP + D-Fructose => ADP + D-Fructose 6-phosphate + H+ in the cytosol. Hexokinase (D-Fructose:ATP) (EC 2.7.1.1, 2.7.1.4), no gene assigned. KEGG R00867; MetaNetX MNXR100614.
- ATP + D-Fructose => ADP + D-Fructose 1-phosphate + H+ in the cytosol. Ketohexokinase (EC 2.7.1.3), encoded by HMPREF9398_RS04190. Rhea 18148; KEGG R00866; MetaNetX MNXR100936.
- D-Fructose 1-phosphate <=> Dihydroxyacetone phosphate + D-Glyceraldehyde in the cytosol. D-Fructose 1-Phosphate D-Glyceraldehyde-3-Phosphate-Lyase (EC 4.1.2.13), encoded by HMPREF9398_RS10280. Rhea 30854; KEGG R02568; MetaNetX MNXR99460.
- ATP + D-Glyceraldehyde => ADP + Glyceraldehyde 3-phosphate + H+ in the cytosol. Triokinase (EC 2.7.1.28), encoded by HMPREF9398_RS07685 or WP_002895864.1 or HMPREF9398_RS03530. KEGG R01059; MetaNetX MNXR104940.

Subsystem: Fructose and mannose metabolism